Glycine and Serine Metabolism in Cryptobacterium curtum DSM 15641
Subsystem of EMBL GEMs Cryptobacterium curtum DSM 15641, a genome-scale metabolic model of Cryptobacterium curtum DSM 15641. It holds 5 reactions and 3 genes.
The model file names no subsystems; reactions are grouped by the subsystem or pathway that their identifiers have in BiGG, VMH, KEGG or MetaCyc, so a group may be only a fragment of its pathway.

1. Phosphoglycerate dehydrogenase, EC 1.1.1.95
   3-Phospho-D-glycerate + NAD+ => 3-Phosphohydroxypyruvate + H+ + NADH  (cytosol)
   Genes: WP_012802754.1

2. Phosphoserine transaminase, EC 2.6.1.52
   3-Phosphohydroxypyruvate + L-Glutamate => 2-Oxoglutarate + O-Phospho-L-serine  (cytosol)

3. Phosphoserine phosphatase (L-serine), EC 3.1.3.3
   H2O + O-Phospho-L-serine => Phosphate + L-Serine  (cytosol)
   Genes: WP_015778712.1

4. Glycine hydroxymethyltransferase, reversible, EC 2.1.2.1
   L-Serine + 5,6,7,8-Tetrahydrofolate <=> Glycine + H2O + 5,10-Methylenetetrahydrofolate  (cytosol)
   Genes: WP_015778762.1

5. L-threonine dehydrogenase, EC 1.1.1.103
   NAD+ + L-Threonine => L-2-Amino-3-oxobutanoate + H+ + NADH  (cytosol)

Genes: WP_015778762.1, WP_012802754.1, WP_015778712.1